Leptolyngbya_sp.O-77 (paromita98/RECONSTRUCTION-OF-GENOME-SCALE-METABOLIC-MODEL): pyrimidine deoxyribonucleotides dephosphorylation
Organism: an organism or community that the file does not name
15 reactions and 1 gene.

- H2O + NAD → 2 H+ + AMP + Nicotinamide ribonucleotide in the cytosol. NAD+ phosphohydrolase (EC 3.6.1.23, 3.6.1.9, 3.6.1.19), encoded by NZ_AP017367_1_2453123_2452545.
- H2O + FAD → 2 H+ + AMP + FMN in the cytosol. FAD nucleotidohydrolase (EC 3.6.1.23, 3.6.1.9, 3.6.1.19), encoded by NZ_AP017367_1_2453123_2452545.
- H2O + UDP-glucose → 2 H+ + UMP + Glucose-1-phosphate in the cytosol. UDP-glucose glucophosphohydrolase (EC 3.6.1.23, 3.6.1.9, 3.6.1.19), encoded by NZ_AP017367_1_2453123_2452545.
- H2O + GTP → PPi + 2 H+ + GMP in the cytosol. GTP diphosphohydrolase (diphosphate-forming) (EC 3.6.1.23, 3.6.1.9, 3.6.1.19), encoded by NZ_AP017367_1_2453123_2452545.
- H2O + 3-phosphoadenylylsulfate → 2 H+ + Adenosine 3-5-bisphosphate + Sulfate in the cytosol. 3'-phosphoadenylyl-sulfate sulfohydrolase (EC 3.6.1.23, 3.6.1.9, 3.6.1.19), encoded by NZ_AP017367_1_2453123_2452545.
- H2O + UTP → PPi + 2 H+ + UMP in the cytosol. Uridine triphosphate pyrophosphohydrolase (EC 3.6.1.23, 3.6.1.9, 3.6.1.19), encoded by NZ_AP017367_1_2453123_2452545.
- H2O + ITP → PPi + 2 H+ + IMP in the cytosol. Inosine 5'-triphosphate pyrophosphohydrolase (EC 3.6.1.23, 3.6.1.9, 3.6.1.19), encoded by NZ_AP017367_1_2453123_2452545.
- H2O + dGTP → PPi + 2 H+ + dGMP in the cytosol. 2'-Deoxyguanosine 5'-triphosphate diphosphohydrolase (EC 3.6.1.23, 3.6.1.9, 3.6.1.19), encoded by NZ_AP017367_1_2453123_2452545.
- H2O + dUTP → PPi + 2 H+ + dUMP in the cytosol. dUTP nucleotidohydrolase (EC 3.6.1.23, 3.6.1.9, 3.6.1.19), encoded by NZ_AP017367_1_2453123_2452545.
- H2O + XTP → PPi + 2 H+ + XMP in the cytosol. XTP pyrophosphohydrolase (EC 3.6.1.23, 3.6.1.9, 3.6.1.19), encoded by NZ_AP017367_1_2453123_2452545.
- H2O + Deamido-NAD → 2 H+ + AMP + Nicotinate ribonucleotide in the cytosol. Deamino-NAD+ nucleotidohydrolase (EC 3.6.1.23, 3.6.1.9, 3.6.1.19), encoded by NZ_AP017367_1_2453123_2452545.
- H2O + Dephospho-CoA → 2 H+ + AMP + Phosphopantetheine in the cytosol. Dephospho-CoA nucleotidohydrolase (EC 3.6.1.23, 3.6.1.9, 3.6.1.19), encoded by NZ_AP017367_1_2453123_2452545.
- H2O + dITP → PPi + 2 H+ + dIMP in the cytosol. 2'-Deoxyinosine-5'-triphosphate pyrophosphohydrolase (EC 3.6.1.23, 3.6.1.9, 3.6.1.19), encoded by NZ_AP017367_1_2453123_2452545.
- H2O + Dinucleotide → 2 Mononucleotide in the cytosol. Dinucleotide nucleotidohydrolase (EC 3.6.1.23, 3.6.1.9, 3.6.1.19), encoded by NZ_AP017367_1_2453123_2452545.
- H2O + 6-Thioinosine-5'-triphosphate → PPi + H+ + 6-Thioinosine 5'-monophosphate in the cytosol. inosine triphosphate pyrophosphatase (EC 3.6.1.23, 3.6.1.9, 3.6.1.19), encoded by NZ_AP017367_1_2453123_2452545.